One subsystem of fwgem Ectocarpus sp6 SP, a genome-scale metabolic model of Ectocarpus: 4 reactions and 23 genes.

reaction | equation | compartment | EC | gene rule | PMID
hexokinase | D-glucopyranose + ATP → D-glucopyranose 6-phosphate + ADP + H+ | cytosol | - | (Ecto_sp6_S_contig11_1385_1) or (Ecto_sp6_S_contig35_10386_1) or (Ecto_sp6_S_contig24_7495_1) | -
beta-D-Glucose 6-phosphate ketol-isomerase | α-D-glucose 6-phosphate ⇌ β-D-fructofuranose 6-phosphate | cytosol | - | (Ecto_sp6_S_contig276_8315_1 and Ecto_sp6_S_contig8_16970_1) or (Ecto_sp6_S_contig171_5008_1 and Ecto_sp6_S_contig145_3831_1 and Ecto_sp6_S_contig291_8710_1) or (Ecto_sp6_S_contig145_3831_1 and Ecto_sp6_S_contig291_8710_1) or (Ecto_sp6_S_contig171_5008_1) or (Ecto_sp6_S_contig291_8709_1) | -
N-Acetyl-D-glucosamine 1-phosphate 1,6-phosphomutase | N-acetyl-D-glucosamine 6-phosphate ⇌ N-acetyl-α-D-glucosamine 1-phosphate | cytosol | - | (Ecto_sp6_S_contig89_17970_1 and Ecto_sp6_S_contig89_17929_1 and Ecto_sp6_S_contig89_17964_1 and Ecto_sp6_S_contig89_17928_1 and Ecto_sp6_S_contig89_17935_1 and Ecto_sp6_S_contig89_17937_1) or (Ecto_sp6_S_contig41_11895_1) or (Ecto_sp6_S_contig89_17937_1) or (Ecto_sp6_S_contig89_17970_1) or (Ecto_sp6_S_contig41_11919_1) or (Ecto_sp6_S_contig89_17970_1 and Ecto_sp6_S_contig89_17929_1 and Ecto_sp6_S_contig89_17964_1 and Ecto_sp6_S_contig89_17935_1 and Ecto_sp6_S_contig89_17937_1) or (Ecto_sp6_S_contig89_17964_1 and Ecto_sp6_S_contig89_17929_1 and Ecto_sp6_S_contig89_17935_1) or (Ecto_sp6_S_contig41_11911_1) | -
UTP:N-acetyl-alpha-D-glucosamine-1-phosphate uridylyltransferase | UTP + N-acetyl-α-D-glucosamine 1-phosphate + H+ → UDP-N-acetyl-α-D-glucosamine + diphosphate | cytosol | - | (Ecto_sp6_S_contig98_18805_1) or (Ecto_sp6_S_contig67_15583_1) or (Ecto_sp6_S_contig173_5026_1) or (Ecto_sp6_S_contig6_14558_1) or (Ecto_sp6_S_contig280_8506_1) | -

Subsystem: UDP-N-acetyl-D-galactosamine biosynthesis II